One subsystem of ecModel (SysBioChalmers/EnzymeConstrained_humanModels), a genome-scale metabolic model of Homo sapiens: 40 reactions and 24 genes.
The model file names no subsystems; reactions are grouped by the subsystem or pathway that their identifiers have in BiGG, VMH, KEGG or MetaCyc, so a group may be only a fragment of its pathway.

- IV2Fuc-Lc4Cer + UDP-N-acetyl-D-galactosamine => type I A glycolipid + UDP in the cytosol. HMR 0867 (EC 2.4.1.40), encoded by ABO.
- GDP-L-fucose + type I A glycolipid => pmet_HMR_0870 in the cytosol. (arm), encoded by FUT5 or FUT6 or FUT3.
- IV2Fuc-nLc4Cer + UDP-N-acetyl-D-galactosamine => type II A antigen + UDP in the cytosol. HMR_0884 (EC 2.4.1.40), encoded by ABO.
- type II A antigen + UDP-galactose => G00057 + UDP in the cytosol. HMR_0885 (EC 2.4.1.-), no gene assigned.
- G00057 + GDP-L-fucose => pmet_HMR_0886 in the cytosol. (arm), encoded by FUT1 or FUT2.
- type III H glycolipid + UDP-N-acetyl-D-galactosamine => type III A glycolipid + UDP in the cytosol. HMR_0887 (EC 2.4.1.40), encoded by ABO.
- UDP-N-acetyl-D-galactosamine + VI2Fuc-nLc6 => G00072 + UDP in the cytosol. HMR_0902 (EC 2.4.1.40), encoded by ABO.
- G00072 + UDP-galactose => G00073 + UDP in the cytosol. HMR_0903 (EC 2.4.1.-), no gene assigned.
- G00073 + GDP-L-fucose => pmet_HMR_0904 in the cytosol. (arm), encoded by FUT1 or FUT2.
- G00074 + UDP-N-acetyl-D-galactosamine => type IIIAb + UDP in the cytosol. HMR_0905 (EC 2.4.1.40), encoded by ABO.
- LacCer pool [cytosol] + UDP-N-acetylglucosamine [cytosol] + 0.000298686 prot_Q9BYG0 [extracellular] => lc3Cer [cytosol] + UDP [cytosol]. (No1), encoded by B3GNT5.
- lc3Cer + UDP-galactose => pmet_HMR_0860 in the cytosol. (arm), encoded by B3GALT2 or B3GALT1 or B3GALT5.
- lc3Cer + UDP-galactose => pmet_HMR_0875 in the cytosol. (arm), encoded by B4GALT1 or B4GALT2 or B4GALT4 or B4GALT3.
- GDP-L-fucose + lc4Cer => pmet_HMR_0864 in the cytosol. (arm), encoded by FUT1 or FUT2.
- G00040 + GDP => pmet_HMR_0873 in the cytosol. (arm), encoded by FUT5 or FUT6 or FUT3.
- CMP-N-acetylneuraminate [cytosol] + paragloboside [cytosol] + 0.00047081 prot_Q9Y274 [extracellular] => CMP [cytosol] + sialyl-3-paragloboside [cytosol]. (No1), encoded by ST3GAL6.
- CMP-N-acetylneuraminate [cytosol] + sialyl-3-paragloboside [cytosol] + 0.0160333 prot_Q92185 [extracellular] => 3,8-LD1 [cytosol] + CMP [cytosol]. (No1), encoded by ST8SIA1.
- GDP-L-fucose + sialyl-3-paragloboside => pmet_HMR_0878 in the cytosol. (arm), encoded by FUT9 or FUT7 or FUT4.
- GDP-L-fucose + paragloboside => pmet_HMR_0883 in the cytosol. (arm), encoded by FUT1 or FUT2.
- paragloboside + UDP-N-acetylglucosamine => pmet_HMR_0889 in the cytosol. (arm), encoded by B3GNT2 or B4GAT1 or B3GNT4 or B3GNT3.
- nLc6Cer + UDP-N-acetylglucosamine => pmet_HMR_0891 in the cytosol. (arm), encoded by B3GNT2 or B4GAT1 or B3GNT4 or B3GNT3.
- G00084 + GDP-L-fucose => pmet_HMR_0894 in the cytosol. (arm), encoded by FUT5 or FUT6 or FUT3 or FUT9 or FUT4.
- G00085 + GDP-L-fucose => pmet_HMR_0895 in the cytosol. (arm), encoded by FUT5 or FUT6 or FUT3 or FUT9 or FUT4.
- GDP-L-fucose + nLc6Cer => pmet_HMR_0898 in the cytosol. (arm), encoded by FUT1 or FUT2.
- GDP-L-fucose + VI2Fuc-nLc6 => pmet_HMR_0899 in the cytosol. (arm), encoded by FUT5 or FUT6 or FUT3 or FUT9 or FUT4.
- G00081 + GDP-L-fucose => pmet_HMR_0900 in the cytosol. (arm), encoded by FUT5 or FUT6 or FUT3 or FUT9 or FUT4.
- nLc6Cer [cytosol] + UDP-N-acetylglucosamine [cytosol] + 0.003781 prot_Q8N0V5 [extracellular] => G00077 [cytosol] + UDP [cytosol]. (No1), encoded by GCNT2.
- GDP-L-fucose + iso-nLc8Cer => pmet_HMR_0908 in the cytosol. (arm), encoded by FUT1 or FUT2.
- GDP-L-fucose + monofucosyllactoisooctaosylceramide => pmet_HMR_0909 in the cytosol. (arm), encoded by FUT1 or FUT2.
- CMP-N-acetylneuraminate [cytosol] + nLc6Cer [cytosol] + 0.00047081 prot_Q9Y274 [extracellular] => CMP [cytosol] + VI3NeuAc-nLc6Cer [cytosol]. (No1), encoded by ST3GAL6.
- GDP-L-fucose + nLc6Cer => pmet_HMR_0911 in the cytosol. (arm), encoded by FUT5 or FUT6 or FUT3 or FUT9 or FUT4.
- GDP-L-fucose + type I B glycolipid => pmet_HMR_0873_REV in the cytosol. (reversible) (arm), encoded by FUT5 or FUT6 or FUT3.
- lc4Cer + UDP-galactose => G00038 + UDP in the cytosol. HMR_0865 (EC 2.4.1.87), encoded by FUT1 or FUT2.
- G00038 + GDP-L-fucose => pmet_HMR_0866 in the cytosol. (arm), encoded by FUT1 or FUT2.
- nLc7Cer + UDP-galactose => nLc8Cer + UDP in the cytosol. HMR_0892 (EC 2.4.1.-), encoded by B3GNT2 or B4GAT1 or B3GNT4 or B3GNT3.
- GDP-L-fucose + nLc8Cer => pmet_HMR_0893 in the cytosol. (arm), encoded by FUT5 or FUT6 or FUT3 or FUT9 or FUT4.
- UDP-galactose + VI2Fuc-nLc6 => G00083 + UDP in the cytosol. HMR_0901 (EC 2.4.1.37), encoded by ABO.
- sphingosine + UDP-galactose => psychosine + UDP in the cytosol. UDP-Alpha-D-Galactose:Sphingosine 1-Beta-Galactosyltransferase (EC 2.4.1.23), encoded by FUT5 or FUT6 or FUT3 or FUT9 or FUT4.
- psychosine + UDP => sphingosine + UDP-galactose in the cytosol. (reversible) (EC 2.4.1.23), encoded by FUT5 or FUT6 or FUT3.
- nLc5Cer + UDP-galactose => pmet_HMR_0890 in the cytosol. (arm), encoded by B4GALT1 or B4GALT2 or B4GALT4 or B4GALT3.

Genes: FUT1, FUT2, ABO, B3GNT2, B4GAT1, B3GNT4, B3GNT3, FUT5, FUT6, FUT3, FUT9, FUT4, B3GNT5, B3GALT2, B3GALT1, B3GALT5, B4GALT1, B4GALT2, B4GALT4, B4GALT3, ST3GAL6, ST8SIA1, FUT7, GCNT2

Subsystem: Glycosphingolipid biosynthesis-lacto and neolacto series